Path2Models BMID000000140747: Biosynthesis of unsaturated fatty acids
Organism: Geobacter lovleyi (strain ATCC BAA-1151 / DSM 17278 / SZ)
6 reactions and 9 genes.
The model assigns no subsystems; reactions are grouped by the KEGG pathway of their KEGG reaction, so a group may be only a fragment of its pathway. Arrows are two-way because the pipeline did not curate directions.

1. R07765 (MNXR1839_i), EC 1.3.1.93
   H(+) + NADH(2-) + (2E)-Octadecenoyl-[acp] <-> Octadecanoyl-[acyl-carrier protein] + NAD(+)  (intracellular)
   Genes: Glov_2912 or Glov_3422

2. R07764 (MNXR148_i), EC 4.2.1.134
   H2O + (2E)-Octadecenoyl-[acp] <-> 3-Hydroxyoctadecanoyl-[acp]  (intracellular)
   Genes: Glov_0763 or Glov_1937 or Glov_2191

3. R07763 (MNXR192_i), EC 1.1.1.100
   H(+) + 3-Oxostearoyl-[acp] + NADPH <-> 3-Hydroxyoctadecanoyl-[acp] + NADP(+)  (intracellular)
   Genes: Glov_1936 or Glov_2194

4. R07759 (MNXR60504_i), EC 1.1.1.-, 1.1.1.211, 1.1.1.330
   H(+) + 3-oxooctadecanoyl-CoA(4-) + NADPH <-> 3-hydroxyoctadecanoyl-CoA(4-) + NADP(+)  (intracellular)
   Genes: Glov_1936 or Glov_2194

5. R07760 (MNXR55317_i), EC 4.2.1.-, 4.2.1.134, 4.2.1.17, 4.2.1.74
   H2O + trans-2-octadecenoyl-CoA(4-) <-> 3-hydroxyoctadecanoyl-CoA(4-)  (intracellular)

6. R07762 (MNXR36453_i), EC 2.3.1.179, 2.3.1.199, 2.3.1.41
   CO(2) + 3-Oxostearoyl-[acp] + holo-[acyl-carrier protein] <-> carboxyacetyl-[acyl-carrier protein] + palmitoyl-[acyl-carrier protein]  (intracellular)
   Genes: Glov_1934 or Glov_2193